One subsystem of Path2Models BMID000000142646, a genome-scale metabolic model of Rivularia sp. PCC 7116: 6 reactions and 6 genes.
The model assigns no subsystems; reactions are grouped by the KEGG pathway of their KEGG reaction, so a group may be only a fragment of its pathway. Arrows are two-way because the pipeline did not curate directions.

- alpha-D-glucose 6-phosphate(2-) <-> alpha-D-glucose 1-phosphate(2-) in the intracellular. alpha-D-Glucose 1-phosphate 1,6-phosphomutase (EC 5.4.2.10, 5.4.2.2, 5.4.2.5, 5.4.2.6, 5.4.2.8), encoded by Riv7116_4156. KEGG R00959.
- H(+) + diphosphate(3-) + UDP-D-glucose(2-) <-> H(+) + UTP (3-) + alpha-D-glucose 1-phosphate(2-) in the intracellular. UTP:alpha-D-glucose-1-phosphate uridylyltransferase (EC 2.7.7.9), encoded by Riv7116_4569. KEGG R00289.
- H(+) + alpha-D-glucose 6-phosphate(2-) + ADP <-> ATP + alpha-D-glucose in the intracellular. ATP:alpha-D-glucose 6-phosphotransferase (EC 2.7.1.1, 2.7.1.2), encoded by Riv7116_3848 or Riv7116_6618. KEGG R01786.
- H2O + alpha-D-glucose 6-phosphate(2-) <-> phosphate + alpha-D-glucose in the intracellular. alpha-D-Glucose 6-phosphate phosphohydrolase (EC 3.1.3.9), encoded by Riv7116_3848 or Riv7116_6618. KEGG R01788.
- sucrose + H2O <-> beta-D-fructofuranose + D-glucopyranose in the intracellular. sucrose glucohydrolase (EC 3.2.1.10, 3.2.1.20, 3.2.1.26, 3.2.1.48), encoded by Riv7116_2068. KEGG R00801, R06087.
- UDP-D-glucose(2-) <-> UDP-alpha-D-galactose in the intracellular. UDP-glucose 4-epimerase (EC 5.1.3.2), encoded by Riv7116_3142. KEGG R00291.

Genes: Riv7116_4156, Riv7116_3848, Riv7116_6618, Riv7116_4569, Riv7116_2068, Riv7116_3142

Subsystem: Galactose metabolism